A KEGG organism pathway
Organism: Bacillus thuringiensis serovar kurstaki HD-1 (Prokaryotes > Bacteria > Bacilli > Bacillus)
The steps and any description are KEGG's general ones. This genome's genes are matched to them by orthology.

Interactions and regulation (reference wiring, genes placed by orthology)
Orthophosphate is linked to BTK_24075 [phoR]/BTK_10715 [phoR] (relation type not given).
BTK_24075 [phoR]/BTK_10715 [phoR] activates BTK_24080 [phoB1]/BTK_10795 [phoB1]/BTK_15455 [phoB1] by phosphorylation.
BTK_24080 [phoB1]/BTK_10795 [phoB1]/BTK_15455 [phoB1] induces expression of BTK_14790 [ALP]/BTK_22915 [ALP].
BTK_30464 [degS] activates BTK_34561 [degU] by phosphorylation.
Potassium cation activates BTK_04365 [kdpD].
Bacitracin/Ramoplanin A2/Vancomycin is linked to BTK_08485 [liaS] (relation type not given).
BTK_08485 [liaS] activates BTK_08490 [liaR] by phosphorylation.
BTK_08490 [liaR] induces expression of BTK_08470 [liaI], BTK_08485 [liaS] and BTK_08490 [liaR].
BTK_28415 [desK] activates BTK_28410 [desR] by phosphorylation.
BTK_28410 [desR] induces expression of BTK_14805 [FAD6].
Oxygen is linked to BTK_08675 [resE] (relation type not given).
BTK_08675 [resE] activates BTK_08670 [resD] by phosphorylation.
BTK_08670 [resD] induces expression of BTK_20830 [COX15].
BTK_29045 [vicK] activates BTK_29050 [vicR] by phosphorylation.
BTK_25370 [yxdK]/BTK_16800 [yxdK] activates BTK_16815 [yxdJ] by phosphorylation.
BTK_16815 [yxdJ] induces expression of BTK_16785 [yxdL]/BTK_25385 [yxdL] and BTK_10935 [yxdM] group (BTK_10935 [yxdM], BTK_16780 [yxdM], BTK_25375 [yxdM], BTK_25380 [yxdM], BTK_25390 [yxdM]).
BTK_03245 [ciaR] induces expression of BTK_03245 [ciaR].
The complex of BTK_09465 [cheA]/BTK_05820 [cheA] + BTK_06460 [mcp] group (BTK_06460 [mcp], BTK_02500 [mcp], BTK_02595 [mcp], BTK_03175 [mcp], BTK_03270 [mcp], BTK_04040 [mcp], BTK_17925 [mcp], BTK_18605 [mcp], BTK_10995 [mcp], BTK_26695 [mcp], BTK_26700 [mcp], BTK_26885 [mcp], BTK_32531 [mcp], BTK_30829 [mcp], BTK_26575 [mcp]) activates BTK_09460 [cheY] and BTK_09595 [cheV] by phosphorylation.
BTK_09485 [cheR]/BTK_05815 [cheR] activates BTK_06460 [mcp] group by methylation.
BTK_16195 [vanSB] activates BTK_16200 [vanRB]/BTK_26665 [vanRB] by phosphorylation.
BTK_16200 [vanRB]/BTK_26665 [vanRB] induces expression of BTK_17485 [vanY] group (BTK_17485 [vanY], BTK_25450 [vanY], BTK_23690 [vanY], BTK_30014 [vanY], BTK_11280 [vanY]) and BTK_14795 [vanW].
BTK_16525 [arlS] activates BTK_16530 [arlR] by phosphorylation.
BTK_08000 [kinB] group (BTK_08000 [kinB], BTK_18685 [kinB], BTK_16600 [kinB], BTK_21135 [kinB]) activates BTK_28255 [spo0F] by phosphorylation.
BTK_28255 [spo0F] activates BTK_23405 [spo0B] by phosphorylation.
BTK_23405 [spo0B] activates BTK_22035 [spo0A] by phosphorylation.
BTK_14160 [kinA] activates BTK_28255 [spo0F] by phosphorylation.
BTK_07970 [kinD] activates BTK_28255 [spo0F] and BTK_22035 [spo0A] by phosphorylation.
Magnesium cation/Citrate is linked to BTK_05250 [citS] (relation type not given).
BTK_05250 [citS] activates BTK_05255 [citT] by phosphorylation.
(S)-Malate is linked to BTK_03275 [yufL] (relation type not given).
BTK_03275 [yufL] activates BTK_03280 [malR].
BTK_03280 [malR] induces expression of BTK_03290 [ME2]/BTK_10050 [ME2]/BTK_24155 [ME2] and BTK_03285 [maeN].
BTK_28865 [lytS] activates BTK_28860 [lytT] by phosphorylation.
BTK_28860 [lytT] induces expression of BTK_28855 [lrgA] and BTK_28850 [lrgB].
L-Glutamine is linked to BTK_10055 [glnK] (relation type not given).
BTK_10055 [glnK] activates BTK_10060 [glnL] by phosphorylation.
BTK_10060 [glnL] induces expression of BTK_02895 [glsA].

Genes
BTK_24075: phosphate regulon sensor protein phoR [K07636; EC 2.7.13.3]
BTK_10715: two component system histidine kinase [K07636; EC 2.7.13.3]
BTK_24080: alkaline phosphatase synthesis transcriptional regulatory protein PhoP [K07658]
BTK_10795: alkaline phosphatase synthesis transcriptional regulatory protein PhoP [K07658]
BTK_15455: transcriptional regulatory protein WalR [K07658]
BTK_14790: alkaline phosphatase [K01077; EC 3.1.3.1]
BTK_22915: alkaline phosphatase [K01077; EC 3.1.3.1]
BTK_04210: phosphate ABC transporter substrate-binding protein [K02040]
BTK_22550: phosphate ABC transporter substrate-binding protein [K02040]
BTK_09605: flagellin [K02406]
BTK_09610: flagellin domain-containing protein [K02406]
BTK_09615: flagellin domain-containing protein [K02406]
BTK_09620: flagellin domain-containing protein [K02406]
BTK_09450: flagellar motor protein MotP [K02556]
BTK_23685: flagellar motor protein MotA [K02556]
BTK_04365: sensor histidine kinase KdpD [K07646; EC 2.7.13.3]
BTK_04350: potassium-transporting ATPase subunit A [K01546]
BTK_04355: potassium-transporting ATPase subunit B [K01547; EC 7.2.2.6]
BTK_04360: potassium-transporting ATPase subunit C [K01548]
BTK_08675: sensor protein resE [K07651; EC 2.7.13.3]
BTK_08670: transcriptional regulatory protein ResD [K07775]
BTK_20830: cytochrome aa3 controlling protein [K02259; EC 1.17.99.9]
BTK_29045: sensor histidine kinase YycG [K07652; EC 2.7.13.3]
BTK_29050: transcriptional regulatory protein YycF [K07668]
dnaA (BTK_00005): chromosomal replication initiation protein [K02313]
BTK_25340: bacitracin export ATP-binding protein BceA [K11631]
BTK_25335: ABC transporter permease [K11632]
BTK_08155: D-alanine--poly(phosphoribitol) ligase subunit 1 [K03367; EC 6.1.1.13]
BTK_29514: amino acid adenylation enzyme/thioester reductase family protein [K03367; EC 6.1.1.13]
BTK_08150: D-alanyl-lipoteichoic acid biosynthesis protein DltB [K03739]
BTK_08145: D-alanine--poly(phosphoribitol) ligase subunit 2 [K14188; EC 6.1.1.13]
BTK_29934: acyl carrier protein [K14188; EC 6.1.1.13]
BTK_08140: D-alanyl-lipoteichoic acid biosynthesis protein DltD [K03740]
BTK_15540: protein dltD precursor [K03740]
BTK_08615: lysylphosphatidylglycerol synthetase MprF [K14205; EC 2.3.2.3]
BTK_25370: sensor histidine kinase YxdK [K11633; EC 2.7.13.3]
BTK_16800: two-component sensor kinase yxdK [K11633; EC 2.7.13.3]
BTK_16815: transcriptional regulatory protein YxdJ [K11634]
BTK_16785: ABC transporter ATP-binding protein [K11635]
BTK_25385: ABC transporter ATP-binding protein YxdL [K11635]
BTK_10935: ABC transporter permease [K11636]
BTK_16780: efflux ABC transporter permease [K11636]
BTK_25375: hypothetical protein [K11636]
BTK_25380: ABC transporter permease protein YxdM [K11636]
BTK_25390: ABC transporter permease [K11636]
BTK_03245: DNA-binding response regulator [K14983]
BTK_16195: sensor protein VanSB [K18345; EC 2.7.13.3]
BTK_16200: regulatory protein VanRB [K18344]
BTK_26665: Two-component response regulator vanRB [K18344]
BTK_17485: D-alanyl-D-alanine carboxypeptidase [K07260; EC 3.4.17.14]
BTK_25450: D-alanyl-D-alanine carboxypeptidase [K07260; EC 3.4.17.14]
BTK_23690: D-alanyl-D-alanine carboxypeptidase [K07260; EC 3.4.17.14]
BTK_30014: D-alanyl-D-alanine carboxypeptidase [K07260; EC 3.4.17.14]
BTK_11280: D-alanyl-D-alanine carboxypeptidase [K07260; EC 3.4.17.14]
BTK_14795: vancomycin B-type resistance protein VanW [K18346]
BTK_16525: two-component sensor histidine kinase [K18940; EC 2.7.13.3]
BTK_16530: DNA-binding response regulator [K18941]
BTK_29689: MutP [K20486; EC 3.4.21.-]
BTK_14160: sporulation kinase [K02491; EC 2.7.13.3]
BTK_08000: sporulation kinase B [K07697; EC 2.7.13.3]
BTK_18685: sporulation kinase [K07697; EC 2.7.13.3]
BTK_16600: sporulation kinase B [K07697; EC 2.7.13.3]
BTK_21135: sporulation kinase B [K07697; EC 2.7.13.3]
BTK_25670: kinase-associated protein B [K06347]
BTK_07970: sensor histidine kinase KinD [K13532; EC 2.7.13.3]
BTK_28255: sporulation initiation phosphotransferase F [K02490]
BTK_23405: sporulation initiation phosphotransferase [K06375; EC 2.7.-.-]
BTK_22035: stage 0 sporulation protein A [K07699]
BTK_05250: sensor histidine kinase [K11637; EC 2.7.13.3]
BTK_05255: two-component response regulator [K11638]
BTK_03275: sensory histidine kinase DcuS [K11614; EC 2.7.13.3]
BTK_03280: response regulator [K11615]
BTK_03290: putative NAD-dependent malic enzyme 4 [K00027; EC 1.1.1.38]
BTK_10050: malate dehydrogenase [K00027; EC 1.1.1.38]
BTK_24155: malate dehydrogenase [K00027; EC 1.1.1.38]
BTK_03285: Na(+)-malate symporter MaeN [K11616]
BTK_28865: autolysin sensor kinase [K07704; EC 2.7.13.3]
BTK_28860: sensory transduction protein LytT [K07705]
BTK_28855: murein hydrolase regulator LrgA [K05338]
BTK_28850: antiholin-like protein LrgB [K05339]
narG (BTK_11745): nitrate reductase A subunit alpha [K00370; EC 1.7.5.1, 1.7.99.-]
narH (BTK_11750): nitrate reductase A subunit beta [K00371; EC 1.7.5.1, 1.7.99.-]
BTK_11760: respiratory nitrate reductase subunit gamma [K00374; EC 1.7.5.1, 1.7.99.-]
BTK_11755: nitrate reductase molybdenum cofactor assembly chaperone [K00373]
BTK_30464: sensor histidine kinase domain-containing protein [K07777; EC 2.7.13.3]
BTK_34561: putative two-component response regulator [K07692]
BTK_28415: sensor histidine kinase [K07778; EC 2.7.13.3]
BTK_28410: DNA-binding response regulator [K07693]
BTK_14805: fatty acid desaturase [K10255; EC 1.14.19.23, 1.14.19.45]
BTK_08485: sensor histidine kinase [K11617; EC 2.7.13.3]
BTK_08490: transcriptional regulatory protein LiaR [K11618]
BTK_08470: hypothetical protein [K11619]
BTK_08480: hypothetical protein [K11622]
BTK_31791: Flp pilus assembly protein CpaB [K02279]
BTK_34316: Flp pilus assembly protein CpaB [K02279]
BTK_33996: Flp pilus assembly protein CpaB [K02279]
BTK_31024: Flp pilus assembly protein CpaB [K02279]
BTK_31781: type II/IV secretion system protein [K02283; EC 7.4.2.8]
BTK_33611: type II/IV secretion system protein [K02283; EC 7.4.2.8]
BTK_34326: type II/IV secretion system protein [K02283; EC 7.4.2.8]
BTK_33076: type II/IV secretion system protein [K02283; EC 7.4.2.8]
BTK_34006: type II/IV secretion system protein [K02283; EC 7.4.2.8]
BTK_31034: type II/IV secretion system protein [K02283; EC 7.4.2.8]
BTK_31039: membrane protein [K12510]
BTK_31776: membrane protein [K12510]
BTK_34331: hypothetical protein [K12510]
BTK_19615: glutamine synthetase [K01915; EC 6.3.1.2]
BTK_12570: acetate CoA-transferase subunit A [K01034; EC 2.8.3.8, 2.8.3.9]
BTK_12575: CoA-transferase subunit beta [K01035; EC 2.8.3.8, 2.8.3.9]
BTK_17535: hypothetical protein [K02106]
BTK_19195: acetyl-CoA acetyltransferase [K00626; EC 2.3.1.9]
BTK_21215: acyltransferase [K00626; EC 2.3.1.9]
BTK_28295: acetyl-CoA acetyltransferase [K00626; EC 2.3.1.9]
BTK_28345: acetyl-CoA acetyltransferase [K00626; EC 2.3.1.9]
BTK_27120: RNA polymerase factor sigma-54 [K03092]
BTK_09485: chemotaxis protein methyltransferase CheR [K00575; EC 2.1.1.80]
BTK_05815: chemotaxis protein methyltransferase [K00575; EC 2.1.1.80]
BTK_06460: methyl-accepting chemotaxis protein [K03406]
BTK_02500: methyl-accepting chemotaxis protein [K03406]
BTK_02595: methyl-accepting chemotaxis protein [K03406]
BTK_03175: methyl-accepting chemotaxis protein [K03406]
BTK_03270: methyl-accepting chemotaxis protein [K03406]
BTK_04040: methyl-accepting chemotaxis protein [K03406]
BTK_17925: methyl-accepting chemotaxis protein [K03406]
BTK_18605: methyl-accepting chemotaxis protein [K03406]
BTK_10995: methyl-accepting chemotaxis protein [K03406]
BTK_26695: methyl-accepting chemotaxis protein [K03406]
BTK_26700: methyl-accepting chemotaxis protein [K03406]
BTK_26885: methyl-accepting chemotaxis protein [K03406]
BTK_32531: Methyl-accepting chemotaxis protein [K03406]
BTK_30829: Methyl-accepting chemotaxis protein [K03406]
BTK_26575: methyl-accepting chemotaxis protein [K03406]
BTK_09465: chemotaxis protein CheA [K03407; EC 2.7.13.3]
BTK_05820: sensor histidine kinase/response regulator [K03407; EC 2.7.13.3]
BTK_09460: chemotaxis protein CheY [K03413]
BTK_09595: chemotaxis protein CheV [K03415]
BTK_10055: sensor histidine kinase GlnK [K07717; EC 2.7.13.3]
BTK_10060: two-component response regulator [K07719]
BTK_02895: glutaminase [K01425; EC 3.5.1.2]
BTK_10615: cytochrome d ubiquinol oxidase subunit 1 [K00425; EC 7.1.1.7]
BTK_27650: cytochrome d ubiquinol oxidase subunit I [K00425; EC 7.1.1.7]
BTK_25190: cytochrome d ubiquinol oxidase subunit I [K00425; EC 7.1.1.7]
BTK_10620: cytochrome d ubiquinol oxidase subunit II [K00426; EC 7.1.1.7]
BTK_20995: cytochrome d ubiquinol oxidase, subunit II-related protein [K00426; EC 7.1.1.7]
BTK_27655: cytochrome d ubiquinol oxidase subunit II [K00426; EC 7.1.1.7]
BTK_25195: cytochrome d ubiquinol oxidase, subunit II [K00426; EC 7.1.1.7]
BTK_02735: protein tyrosine phosphatase [K25307; EC 3.1.3.48]
BTK_27535: UDP-N-acetylglucosamine 2-epimerase [K01791; EC 5.1.3.14]
BTK_18640: cellulase [K01179; EC 3.2.1.4]

The pathway described above: Two-component system - Bacillus thuringiensis serovar kurstaki HD-1
KEGG pathway bthi02020
Class: Environmental Information Processing > Signal transduction
